One subsystem of Bdellovibrionota (hariszaf/metabolic_toy_model), a genome-scale metabolic model of an organism or community that the file does not name: 32 reactions and 18 genes.
The model file names no subsystems; reactions are grouped by the subsystem or pathway that their identifiers have in BiGG, VMH, KEGG or MetaCyc, so a group may be only a fragment of its pathway.

1. (3R)-3-Hydroxybutanoyl-[acyl-carrier-protein] hydro-lyase, EC 2.3.1.85, 2.3.1.86, 4.2.1.58
   (R)-3-Hydroxyoctanoyl-[acyl-carrier protein] <-> H2O + (2E)-Octenoyl-[acp]  (cytosol)
   Genes: ENSB:b_l3XIiM7j3SCpj

2. Octanoyl-[acyl-carrier protein]:malonyl-CoA C-acyltransferase(decarboxylating, oxoacyl- and enoyl-reducing), EC 1.3.1.9, 2.3.1.86
   NADH + H+ + (2E)-Octenoyl-[acp] -> NAD + Octanoyl-ACP  (cytosol)
   Genes: ENSB:Yt65eK72nHFguoZ or ENSB:bn8XLXBHaXVx1E5

3. Octanoyl-[acyl-carrier protein]:malonyl-[acyl-carrier-protein] C-acyltransferase (decarboxylating), EC 2.3.1.179, 2.3.1.180, 2.3.1.41
   Octanoyl-ACP + Malonyl-acyl-carrierprotein- -> CO2 + 3-oxodecanoyl-acp + ACP  (cytosol)
   Genes: ENSB:_ZOLCeBYxC2oJ74 or ENSB:kx_mgoSPCcrAeOZ

4. (3R)-3-Hydroxydecanoyl-[acyl-carrier-protein]:NADP+ oxidoreductase, EC 1.1.1.100, 2.3.1.85, 2.3.1.86
   NADP + (R)-3-Hydroxydecanoyl-[acyl-carrier protein] <-> NADPH + H+ + 3-oxodecanoyl-acp  (cytosol)
   Genes: ENSB:Ly4NZvhw_3JIPzs

5. [Acyl-carrier-protein] acetyltransferase
   CoA + H+ + hexadecanoyl-acp <-> Palmitoyl-CoA + ACP  (cytosol)
   Genes: ENSB:ehU97WWZ9zl-gSg

6. Malonyl-CoA:[acyl-carrier-protein] S-malonyltransferase, EC 2.3.1.39, 2.3.1.85, 2.3.1.86
   H+ + Malonyl-CoA + ACP <-> CoA + Malonyl-acyl-carrierprotein-  (cytosol)
   Genes: ENSB:ehU97WWZ9zl-gSg or ENSB:9WqYJzm2v1un9kn or ENSB:cJzAlh1XmeZVBL2

7. butyryl-[acyl-carrier protein]:malonyl-[acyl-carrier-protein] C-acyltransferase (decarboxylating), EC 2.3.1.179, 2.3.1.180, 2.3.1.41
   Butyryl-ACP + Malonyl-acyl-carrierprotein- -> CO2 + 3-Oxohexanoyl-[acp] + ACP  (cytosol)
   Genes: ENSB:_ZOLCeBYxC2oJ74 or ENSB:kx_mgoSPCcrAeOZ

8. (3R)-3-Hydroxyhexanoyl-[acyl-carrier-protein]:NADP+ oxidoreductase, EC 1.1.1.100, 2.3.1.85, 2.3.1.86
   NADP + D-3-Hydroxyhexanoyl-[acp] <-> NADPH + 3-Oxohexanoyl-[acp]  (cytosol)
   Genes: ENSB:Ly4NZvhw_3JIPzs

9. acetyl-CoA:[acyl-carrier-protein] S-acetyltransferase, EC 2.3.1.179, 2.3.1.180, 2.3.1.38
   Acetyl-CoA + ACP <-> CoA + Acetyl-ACP  (cytosol)
   Genes: ENSB:9WqYJzm2v1un9kn or ENSB:cJzAlh1XmeZVBL2

10. Acyl-[acyl-carrier-protein]:malonyl-[acyl-carrier-protein] C-acyltransferase (decarboxylating), EC 2.3.1.179, 2.3.1.180, 2.3.1.41
   Malonyl-acyl-carrierprotein- + Acetyl-ACP -> CO2 + Acetoacetyl-ACP + ACP  (cytosol)
   Genes: ENSB:_ZOLCeBYxC2oJ74 or ENSB:kx_mgoSPCcrAeOZ

11. (3R)-3-Hydroxybutanoyl-[acyl-carrier protein]:NADP+ oxidoreductase, EC 1.1.1.100, 2.3.1.85, 2.3.1.86
   NADP + (R)-3-Hydroxybutanoyl-[acyl-carrier protein] <-> NADPH + Acetoacetyl-ACP  (cytosol)
   Genes: ENSB:Ly4NZvhw_3JIPzs

12. hexanoyl-[acyl-carrier protein]:malonyl-[acyl-carrier-protein] C-acyltransferase (decarboxylating), EC 2.3.1.179, 2.3.1.180, 2.3.1.41
   H+ + Hexanoyl-ACP + Malonyl-acyl-carrierprotein- -> CO2 + 3-oxooctanoyl-acp + ACP  (cytosol)
   Genes: ENSB:_ZOLCeBYxC2oJ74 or ENSB:kx_mgoSPCcrAeOZ

13. (3R)-3-Hydroxyoctanoyl-[acyl-carrier-protein]:NADP+ oxidoreductase, EC 1.1.1.100, 2.3.1.85, 2.3.1.86
   NADP + (R)-3-Hydroxyoctanoyl-[acyl-carrier protein] <-> NADPH + H+ + 3-oxooctanoyl-acp  (cytosol)
   Genes: ENSB:Ly4NZvhw_3JIPzs

14. FabH, EC 2.3.1.180
   Acetyl-CoA + Malonyl-acyl-carrierprotein- -> CoA + CO2 + Acetoacetyl-ACP  (cytosol)
   Genes: ENSB:azZIORw7FoDoPf- or ENSB:beezD8qM-9V-DZG

15. Decanoyl-[acyl-carrier protein]:malonyl-[acyl-carrier-protein] C-acyltransferase (decarboxylating), EC 2.3.1.179, 2.3.1.180, 2.3.1.41
   Decanoyl-ACP + Malonyl-acyl-carrierprotein- -> CO2 + 3-oxododecanoyl-acp + ACP  (cytosol)
   Genes: ENSB:_ZOLCeBYxC2oJ74 or ENSB:kx_mgoSPCcrAeOZ

16. (3R)-3-Hydroxydodecanoyl-[acyl-carrier-protein]:NADP+ oxidoreductase, EC 1.1.1.100, 2.3.1.85, 2.3.1.86
   NADP + D-3-Hydroxydodecanoyl-[acp] <-> NADPH + 3-oxododecanoyl-acp  (cytosol)
   Genes: ENSB:Ly4NZvhw_3JIPzs

17. dodecanoyl-[acyl-carrier-protein]:malonyl-[acyl-carrier-protein] C-acyltransferase (decarboxylating), EC 2.3.1.179, 2.3.1.180, 2.3.1.41
   Dodecanoyl-ACP + Malonyl-acyl-carrierprotein- -> CO2 + 3-oxotetradecanoyl-acp + ACP  (cytosol)
   Genes: ENSB:_ZOLCeBYxC2oJ74 or ENSB:kx_mgoSPCcrAeOZ

18. (3R)-3-Hydroxytetradecanoyl-[acyl-carrier-protein]:NADP+ oxidoreductase, EC 1.1.1.100, 2.3.1.85, 2.3.1.86
   NADP + HMA <-> NADPH + 3-oxotetradecanoyl-acp  (cytosol)
   Genes: ENSB:Ly4NZvhw_3JIPzs

19. Tetradecanoyl-[acyl-carrier protein]:malonyl-[acyl-carrier-protein] C-acyltransferase (decarboxylating), EC 2.3.1.179, 2.3.1.180, 2.3.1.41
   Myristoyl-ACP + Malonyl-acyl-carrierprotein- -> CO2 + 3-oxohexadecanoyl-acp + ACP  (cytosol)
   Genes: ENSB:_ZOLCeBYxC2oJ74 or ENSB:kx_mgoSPCcrAeOZ

20. (3R)-3-Hydroxypalmitoyl-[acyl-carrier-protein]:NADP+ oxidoreductase, EC 1.1.1.100, 2.3.1.85, 2.3.1.86
   NADP + R-3-hydroxypalmitoyl-acyl-carrierprotein- <-> NADPH + 3-oxohexadecanoyl-acp  (cytosol)
   Genes: ENSB:Ly4NZvhw_3JIPzs

21. (3R)-3-Hydroxybutanoyl-[acyl-carrier-protein] hydro-lyase, EC 4.2.1.58
   (R)-3-Hydroxybutanoyl-[acyl-carrier protein] <-> H2O + But-2-enoyl-[acyl-carrier protein]  (cytosol)
   Genes: ENSB:b_l3XIiM7j3SCpj

22. Butyryl-[acyl-carrier protein]:malonyl-CoA C-acyltransferase(decarboxylating, oxoacyl- and enoyl-reducing), EC 1.3.1.9, 2.3.1.86
   NADH + 2 H+ + But-2-enoyl-[acyl-carrier protein] -> NAD + Butyryl-ACP  (cytosol)
   Genes: ENSB:Yt65eK72nHFguoZ or ENSB:bn8XLXBHaXVx1E5

23. Decanoyl-[acyl-carrier protein]:malonyl-CoA C-acyltransferase(decarboxylating, oxoacyl- and enoyl-reducing), EC 1.3.1.9, 2.3.1.86
   NADH + 2 H+ + (2E)-Decenoyl-[acp] -> NAD + Decanoyl-ACP  (cytosol)
   Genes: ENSB:Yt65eK72nHFguoZ or ENSB:bn8XLXBHaXVx1E5

24. (3R)-3-Hydroxybutanoyl-[acyl-carrier-protein] hydro-lyase, EC 2.3.1.85, 2.3.1.86, 4.2.1.58
   D-3-Hydroxyhexanoyl-[acp] <-> H2O + (2E)-Hexenoyl-[acp]  (cytosol)
   Genes: ENSB:b_l3XIiM7j3SCpj

25. Hexanoyl-[acyl-carrier protein]:malonyl-CoA C-acyltransferase(decarboxylating, oxoacyl- and enoyl-reducing), EC 1.3.1.9, 2.3.1.86
   NADH + H+ + (2E)-Hexenoyl-[acp] -> NAD + Hexanoyl-ACP  (cytosol)
   Genes: ENSB:Yt65eK72nHFguoZ or ENSB:bn8XLXBHaXVx1E5

26. Palmitate:CoA ligase (AMP-forming), EC 6.2.1.3
   ATP + CoA + Palmitate -> PPi + AMP + H+ + Palmitoyl-CoA  (cytosol)
   Genes: ENSB:tqIP9C1XvBJCG72 or ENSB:2Ux5WMpoad8-35i or ENSB:uWk0uJDB5joWge7

27. (3R)-3-Hydroxybutanoyl-[acyl-carrier-protein] hydro-lyase, EC 2.3.1.85, 2.3.1.86, 4.2.1.58
   D-3-Hydroxydodecanoyl-[acp] <-> H2O + (2E)-Dodecenoyl-[acp]  (cytosol)
   Genes: ENSB:b_l3XIiM7j3SCpj

28. Dodecanoyl-[acyl-carrier protein]:malonyl-CoA C-acyltransferase(decarboxylating, oxoacyl- and enoyl-reducing), EC 1.3.1.9, 2.3.1.86
   NADH + 2 H+ + (2E)-Dodecenoyl-[acp] -> NAD + Dodecanoyl-ACP  (cytosol)
   Genes: ENSB:Yt65eK72nHFguoZ or ENSB:bn8XLXBHaXVx1E5

29. Acetyl-CoA:carbon-dioxide ligase (ADP-forming), EC 6.4.1.2
   ATP + Acetyl-CoA + H2CO3 -> ADP + Phosphate + H+ + Malonyl-CoA  (cytosol)
   Genes: ENSB:tL3faDKnQk_M5yg or ENSB:jIi1Zf8uc6W7CfU or ENSB:j_AN_-XfVnzptsM or ENSB:jIi1Zf8uc6W7CfU or ENSB:MRQPf_GaQa1NtES

30. Tetradecanoyl-[acyl-carrier protein]:malonyl-CoA C-acyltransferase(decarboxylating, oxoacyl- and enoyl-reducing), EC 1.3.1.9, 2.3.1.86
   NADH + 2 H+ + (2E)-Tetradecenoyl-[acp] -> NAD + Myristoyl-ACP  (cytosol)
   Genes: ENSB:Yt65eK72nHFguoZ or ENSB:bn8XLXBHaXVx1E5

31. (3R)-3-Hydroxypalmitoyl-[acyl-carrier-protein] hydro-lyase, EC 2.3.1.85, 2.3.1.86, 4.2.1.61
   R-3-hydroxypalmitoyl-acyl-carrierprotein- <-> H2O + (2E)-Hexadecenoyl-[acp]  (cytosol)
   Genes: ENSB:b_l3XIiM7j3SCpj

32. Hexadecanoyl-[acyl-carrier protein]:malonyl-CoA C-acyltransferase(decarboxylating, oxoacyl- and enoyl-reducing), EC 1.3.1.9, 2.3.1.86
   NADH + H+ + (2E)-Hexadecenoyl-[acp] -> NAD + hexadecanoyl-acp  (cytosol)
   Genes: ENSB:Yt65eK72nHFguoZ or ENSB:bn8XLXBHaXVx1E5

Genes: ENSB:b_l3XIiM7j3SCpj, ENSB:_ZOLCeBYxC2oJ74, ENSB:kx_mgoSPCcrAeOZ, ENSB:Yt65eK72nHFguoZ, ENSB:bn8XLXBHaXVx1E5, ENSB:azZIORw7FoDoPf-, ENSB:beezD8qM-9V-DZG, ENSB:ehU97WWZ9zl-gSg, ENSB:Ly4NZvhw_3JIPzs, ENSB:9WqYJzm2v1un9kn, ENSB:cJzAlh1XmeZVBL2, ENSB:tqIP9C1XvBJCG72, ENSB:2Ux5WMpoad8-35i, ENSB:uWk0uJDB5joWge7, ENSB:tL3faDKnQk_M5yg, ENSB:jIi1Zf8uc6W7CfU, ENSB:j_AN_-XfVnzptsM, ENSB:MRQPf_GaQa1NtES

Subsystem: Fatty acid biosynthesis